AGORA2 Escherichia coli P0304816 15: Drug metabolism
Organism: Escherichia coli P0304816 15
185 reactions and 4 genes.

1. 1-hydroxy S-ibuprofen beta-glucuronidase
   1-hydroxy S-ibuprofen-glucuronide + H2O → 1-hydroxy S-ibuprofen + D-glucuronate + H+  (cytosol)
   Genes: 1116191.3.1746_56.peg

2. 1-OH-midazolam-glucuronide beta-glucuronidase
   1-OH-midazolam-glucuronide + H2O → 1-OH-midazolam + D-glucuronate  (cytosol)
   Genes: 1116191.3.1746_56.peg

3. 2-hydroxy-atorvastatin-acyl-glucuronide beta-glucuronidase
   2-hydroxy-atorvastatin-acyl-glucuronide + H2O → 2-hydroxy-atorvastatin-acid / ortho-hydroxy-atorvastatin acid + D-glucuronate + H+  (cytosol)
   Genes: 1116191.3.1746_56.peg

4. 2-hydroxy-atorvastatin-lactone-glucuronide beta-glucuronidase
   2-hydroxy-atorvastatin-lactone-glucuronide + H2O → 2-hydroxy-atorvastatin-lactone / ortho-hydroxy-atorvastatin lactone + D-glucuronate  (cytosol)
   Genes: 1116191.3.1746_56.peg

5. 2-hydroxy-S-ibuprofen beta-glucuronidase
   2-hydroxy S-ibuprofen-glucuronide + H2O → 2-hydroxy-S-ibuprofen + D-glucuronate + H+  (cytosol)
   Genes: 1116191.3.1746_56.peg

6. 2-Hydroxy Carbamazepine Glucuronide beta-glucuronidase
   2-Hydroxy Carbamazepine Glucuronide + H2O → 2-Hydroxycarbamazepine + D-glucuronate  (cytosol)
   Genes: 1116191.3.1746_56.peg

7. 2-Hydroxymetronidazole Glucuronide beta-glucuronidase
   2-Hydroxymetronidazole Glucuronide + H2O → 2-Hydroxymetronidazole + D-glucuronate  (cytosol)
   Genes: 1116191.3.1746_56.peg

8. 3-hydroxy S-ibuprofen beta-glucuronidase
   3-hydroxy S-ibuprofen-glucuronide + H2O → 3-hydroxy S-ibuprofen + D-glucuronate + H+  (cytosol)
   Genes: 1116191.3.1746_56.peg

9. 3-Hydroxy Carbamazepine Glucuronide beta-glucuronidase
   3-Hydroxy Carbamazepine Glucuronide + H2O → 3-Hydroxycarbamazepine + D-glucuronate  (cytosol)
   Genes: 1116191.3.1746_56.peg

10. 3-Hydroxydesloratadine Glucuronide beta-glucuronidase
   3-Hydroxydesloratadine Glucuronide + H2O → 3-Hydroxydesloratadine + D-glucuronate  (cytosol)
   Genes: 1116191.3.1746_56.peg

11. 3-Hydroxy N-Desethylamiodarone Glucuronide (3-Hydroxy_MDEA_Glc) (M15) beta-glucuronidase
   3-Hydroxy N-Desethylamiodarone Glucuronide (3-Hydroxy_MDEA_Glc) (M15) + H2O → 3-Hydroxy N-Desethylamiodarone (3-Hydroxy_MDEA) (M8) + D-glucuronate  (cytosol)
   Genes: 1116191.3.1746_56.peg

12. 3-Hydroxymorphinan O-Glucuronide beta-glucuronidase
   3-Hydroxymorphinan O-Glucuronide + H2O → 3-Hydroxymorphinan + D-glucuronate  (cytosol)
   Genes: 1116191.3.1746_56.peg

13. 4-Dehydroxytempol 1-O-Glucuronide beta-glucuronidase
   4-Dehydroxytempol 1-O-Glucuronide + H2O → 4-Dehydroxytempol + D-glucuronate + H+  (cytosol)
   Genes: 1116191.3.1746_56.peg

14. 4-OH-midazolam-glucuronide beta-glucuronidase
   4-OH-midazolam-glucuronide + H2O → 4-OH-midazolam + D-glucuronate  (cytosol)
   Genes: 1116191.3.1746_56.peg

15. 4-Hydroxydiclofenac Glucuronide beta-glucuronidase
   4-Hydroxydiclofenac Glucuronide + H2O → 4-Hydroxydiclofenac + D-glucuronate + H+  (cytosol)
   Genes: 1116191.3.1746_56.peg

16. 4-Hydroxybenzyl Ketoprofen Glucuronide beta-glucuronidase
   4-Hydroxybenzyl Ketoprofen Glucuronide + H2O → 4-Hydroxybenzyl Ketoprofen + D-glucuronate + H+  (cytosol)
   Genes: 1116191.3.1746_56.peg

17. 4-Hydroxy Levamisole Glucuronide beta-glucuronidase
   4-Hydroxy Levamisole Glucuronide + H2O → 4-Hydroxy Levamisole (M1) + D-glucuronate  (cytosol)
   Genes: 1116191.3.1746_56.peg

18. 4-Hydroxymethamphetamine Glucuronide beta-glucuronidase
   4-Hydroxymethamphetamine Glucuronide + H2O → 4-Hydroxymethamphetamine + D-glucuronate + H+  (cytosol)
   Genes: 1116191.3.1746_56.peg

19. 4-Hydroxypropranolol Glucuronide beta-glucuronidase
   4-Hydroxypropranolol Glucuronide + H2O → 4-Hydroxypropanolol + D-glucuronate  (cytosol)
   Genes: 1116191.3.1746_56.peg

20. 4-Hydroxy Triazolam Glucuronide beta-glucuronidase
   4-Hydroxy Triazolam Glucuronide + H2O → 4-Hydroxytriazolam + D-glucuronate  (cytosol)
   Genes: 1116191.3.1746_56.peg

21. 4-Hydroxyvoriconazole Glucuronide beta-glucuronidase
   4-Hydroxyvoriconazole Glucuronide + H2O → 4-Hydroxyvoriconazole + D-glucuronate + H+  (cytosol)
   Genes: 1116191.3.1746_56.peg

22. Dihydrouracil Dehydrogenase (NADP) (5,6-dihydro-fluorouracil)
   5,6-Dihydro-5-fluorouracil + NADP+ ⇌ 5-Fluorouracil + H+ + NADPH  (cytosol)
   Genes: 1116191.3.2283_36.peg

23. 5-hydroxy-fluvastatin-glucuronide beta-glucuronidase
   5-hydroxy-fluvastatin-glucuronide + H2O → 5-hydroxy-fluvastatin + D-glucuronate  (cytosol)
   Genes: 1116191.3.1746_56.peg

24. 5-Hydroxy-Sulfapyridine-O-Glucuronide beta-glucuronidase
   5-Hydroxy-Sulfapyridine-O-Glucuronide + H2O → 5-Hydroxy-Sulfapyridine + D-glucuronate + H+  (cytosol)
   Genes: 1116191.3.1746_56.peg

25. 6-beta-OH-gliclazide-glucuronide beta-glucuronidase
   6-beta-OH-gliclazide-glucuronide + H2O → 6-beta-OH-gliclazide + D-glucuronate  (cytosol)
   Genes: 1116191.3.1746_56.peg

26. 6-hydroxy-fluvastatin-glucuronide beta-glucuronidase
   6-hydroxy-fluvastatin-glucuronide + H2O → 6-hydroxy-fluvastatin + D-glucuronate  (cytosol)
   Genes: 1116191.3.1746_56.peg

27. 7-beta-OH-gliclazide beta-glucuronidase
   7-beta-OH-gliclazide-glucuronide + H2O → 7-beta-OH-gliclazide + D-glucuronate  (cytosol)
   Genes: 1116191.3.1746_56.peg

28. 7-hydroxy-Efavirenz Glucuronide beta-glucuronidase
   7-hydroxy-Efavirenz Glucuronide + H2O → 7-hydroxy-Efavirenz + D-glucuronate + H+  (cytosol)
   Genes: 1116191.3.1746_56.peg

29. 8 14-Dihydroxyefavirenz Glucuronide beta-glucuronidase
   8,14-Dihydroxyefavirenz Glucuronide + H2O → 8,14-Dihydroxyefavirenz + D-glucuronate + H+  (cytosol)
   Genes: 1116191.3.1746_56.peg

30. 8-hydroxy-Efavirenz Glucuronide beta-glucuronidase
   8-hydroxy-Efavirenz Glucuronide + H2O → 8-hydroxy-Efavirenz + D-glucuronate + H+  (cytosol)
   Genes: 1116191.3.1746_56.peg

31. 5-aminosalicylic acid acetylation
   5-Aminosalicylic Acid (Mesalamine) + Acetyl-CoA → N-Acetyl-5-Aminosalicylic Acid + CoA  (cytosol)
   Genes: 1116191.3.522_48.peg

32. Acetaminophen glucuronide beta-glucuronidase
   Acetaminophen glucuronide + H2O → acetaminophen/ paracetamol + D-glucuronate  (cytosol)
   Genes: 1116191.3.1746_56.peg

33. Acetaminophen Glucuronide beta-glucuronidase
   Acetaminophen Glucuronide + H2O → acetaminophen/ paracetamol + D-glucuronate  (cytosol)
   Genes: 1116191.3.1746_56.peg

34. Acetyl 4-Aminobenzoylglycine Glucuronide beta-glucuronidase
   Acetyl 4-Aminobenzoylglycine Glucuronide + H2O → Acetyl 4-Aminobenzoylglycine + D-glucuronate  (cytosol)
   Genes: 1116191.3.1746_56.peg

35. Glycerone Phosphate Phosphohydrolase (Fostamatinib), periplasmatic
   O2 [periplasm] + R788 (Fostamatinib) [periplasm] → CO2 [periplasm] + H+ [cytosol] + phosphate [cytosol] + R406 [periplasm]

36. 4-Hydroxyalprazolam Glucuronide beta-glucuronidase
   4-Hydroxyalprazolam Glucuronide + H2O → 4-Hydroxyalprazolam + D-glucuronate  (cytosol)
   Genes: 1116191.3.1746_56.peg

37. Alpha-Hydroxyalprazolam Glucuronide beta-glucuronidase
   Alpha-Hydroxyalprazolam Glucuronide + H2O → Alpha-Hydroxyalprazolam + D-glucuronate  (cytosol)
   Genes: 1116191.3.1746_56.peg

38. Desmethylalfentanil Glucuronide (AM14 Glucuronide) beta-glucuronidase
   Desmethylalfentanil Glucuronide (AM14 Glucuronide) + H2O → Desmethylalfentanil (AM14) + D-glucuronate + H+  (cytosol)
   Genes: 1116191.3.1746_56.peg

39. AM1c-glucuronide (cyclosporine) beta-glucuronidase
   AM1c-glucuronide (cyclosporine) + H2O → AM1c (cyclosporine) + D-glucuronate  (cytosol)
   Genes: 1116191.3.1746_56.peg

40. N-(4-Hydroxyphenyl)Propanamide Glucuronide (AM5 Glucuronide) beta-glucuronidase
   N-(4-Hydroxyphenyl)Propanamide Glucuronide (AM5 Glucuronide) + H2O → N-(4-Hydroxyphenyl)Propanamide (AM5) + D-glucuronate + H+  (cytosol)
   Genes: 1116191.3.1746_56.peg

41. Desmethylnoralfentanil Glucuronide (AM6 Glucuronide) beta-glucuronidase
   Desmethylnoralfentanil Glucuronide (AM6 Glucuronide) + H2O → Desmethylnoralfentanil (AM6) + D-glucuronate + H+  (cytosol)
   Genes: 1116191.3.1746_56.peg

42. Carboxylamiodarone Glucuronide (M19) beta-glucuronidase
   Carboxylamiodarone Glucuronide (M19) + H2O → Carboxylamiodarone (M12) + D-glucuronate + H+  (cytosol)
   Genes: 1116191.3.1746_56.peg

43. Amiodarone Glucuronide (M16) beta-glucuronidase
   Amiodarone Glucuronide (M16) + H2O → Amiodarone + D-glucuronate + H+  (cytosol)
   Genes: 1116191.3.1746_56.peg

44. Amantadine M6 Glucuronide beta-glucuronidase
   Amantadine M6 Glucuronide + H2O → Oxidation Product Of M3 M6 + D-glucuronate  (cytosol)
   Genes: 1116191.3.1746_56.peg

45. 4-Aminobenzoylglycine Glucuronide beta-glucuronidase
   4-Aminobenzoylglycine Glucuronide + H2O → 4-Aminobenzoylglycine + D-glucuronate  (cytosol)
   Genes: 1116191.3.1746_56.peg

46. atorvastatin-acyl-glucuronide / G2 beta-glucuronidase
   atorvastatin-acyl-glucuronide / G2 → atorvastatin-lactone + D-glucuronate  (cytosol)
   Genes: 1116191.3.1746_56.peg

47. atorvastatin-ether-glucuronide -G1 beta-glucuronidase
   atorvastatin-ether-glucuronide -G1 + 2 H2O → atorvastatin-acid + 2 D-glucuronate  (cytosol)
   Genes: 1116191.3.1746_56.peg

48. atorvastatin-lactone-ether-glucuronide / G3 beta-glucuronidase
   atorvastatin-lactone-ether-glucuronide / G3 + H2O → atorvastatin-lactone + D-glucuronate  (cytosol)
   Genes: 1116191.3.1746_56.peg

49. Bis-(P-Hydroxy-Phenyl)-Pyridyl-2-Methane Glucuronide beta-glucuronidase
   Bis-(P-Hydroxy-Phenyl)-Pyridyl-2-Methane Glucuronide + H2O → (Bis-(P-Hydroxyphenyl)-Pyridyl-2-Methane + D-glucuronate + H+  (cytosol)
   Genes: 1116191.3.1746_56.peg

50. BILR M10 beta-glucuronidase
   BILR M10 + H2O → BILR 355 + D-glucuronate + H+  (cytosol)
   Genes: 1116191.3.1746_56.peg

51. BILR M12 beta-glucuronidase
   BILR M12 + H2O → BILR M7 + D-glucuronate + H+  (cytosol)
   Genes: 1116191.3.1746_56.peg

52. BILR M15 beta-glucuronidase
   BILR M15 + H2O → BILR M14 + D-glucuronate + H+  (cytosol)
   Genes: 1116191.3.1746_56.peg

53. BILR M16 beta-glucuronidase
   BILR M16 + H2O → BILR 355 + D-glucuronate + H+  (cytosol)
   Genes: 1116191.3.1746_56.peg

54. Bosentan Glucuronide beta-glucuronidase
   Bosentan Glucuronide + H2O → Bosentan + D-glucuronate + H+  (cytosol)
   Genes: 1116191.3.1746_56.peg

55. Benzoic Acid Glucuronide beta-glucuronidase
   Benzoic Acid Glucuronide + H2O → benzoate + D-glucuronate + H+  (cytosol)
   Genes: 1116191.3.1746_56.peg

56. Chloramphenicol Microbiota nitroreduction, periplasmatic
   Chloramphenicol [periplasm] + H+ [cytosol] + NADPH [cytosol] ⇌ H2O [cytosol] + NADP+ [cytosol] + Nitrosochloramphenicol [periplasm]

57. S-carboxy ibuprofen beta-glucuronidase
   S-carboxy ibuprofen glucuronide + H2O → S-carboxy ibuprofen + D-glucuronate + H+  (cytosol)
   Genes: 1116191.3.1746_56.peg

58. Carbamazepine Glucuronide beta-glucuronidase
   Carbamazepine Glucuronide + H2O → Carbamazepine + D-glucuronate  (cytosol)
   Genes: 1116191.3.1746_56.peg

59. Cytochrome Cbb3 oxidase (Ubiquinol), periplasmatic
   4 H+ [cytosol] + 0.5 O2 [cytosol] + Ubiquinol-8 [cytosol] → H2O [cytosol] + 4 H+ [periplasm] + Ubiquinone-8 [cytosol]

60. CD6168 Glucuronide beta-glucuronidase
   CD6168 Glucuronide + H2O → CD6168 + D-glucuronate + 2 H+  (cytosol)
   Genes: 1116191.3.1746_56.peg

61. Chloramphenicol 3-Glucuronide beta-glucuronidase
   Chloramphenicol 3-Glucuronide + H2O → Chloramphenicol + D-glucuronate  (cytosol)
   Genes: 1116191.3.1746_56.peg

62. Carboxycelecoxib Glucuronide beta-glucuronidase
   Carboxycelecoxib Glucuronide + H2O → Carboxycelecoxib + D-glucuronate + H+  (cytosol)
   Genes: 1116191.3.1746_56.peg

63. Celecoxib Glucuronide beta-glucuronidase
   Celecoxib Glucuronide + H2O → Celecoxib + D-glucuronate  (cytosol)
   Genes: 1116191.3.1746_56.peg

64. Clopidogrel Acyl-Beta-D-Glucuronide beta-glucuronidase
   Clopidogrel Acyl-Beta-D-Glucuronide + H2O → Clopidogrel Carboxylic Acid + D-glucuronate  (cytosol)
   Genes: 1116191.3.1746_56.peg

65. cerivastatin-M1-glucuronide beta-glucuronidase
   cerivastatin-M1-glucuronide + H2O → cerivastatin-M1 + D-glucuronate  (cytosol)
   Genes: 1116191.3.1746_56.peg

66. cerivastatin-M23-glucuronide beta-glucuronidase
   cerivastatin-M23-glucuronide + H2O → cerivastatin-M23 + D-glucuronate  (cytosol)
   Genes: 1116191.3.1746_56.peg

67. Clonazepam Microbiota nitroreduction, periplasmatic
   Clonazepam [periplasm] + 3 H+ [cytosol] + 3 NADPH [cytosol] ⇌ 7-Aminoclonazepam [periplasm] + 2 H2O [cytosol] + 3 NADP+ [cytosol]

68. Deaminated Amiodarone Glucuronide (M14) beta-glucuronidase
   Deaminated Amiodarone Glucuronide (M14) + H2O → Deaminated Amiodarone (M5) + D-glucuronate  (cytosol)
   Genes: 1116191.3.1746_56.peg

69. Diclofenac Acyl Glucuronide beta-glucuronidase
   Diclofenac Acyl Glucuronide + H2O → Diclofenac + D-glucuronate + H+  (cytosol)
   Genes: 1116191.3.1746_56.peg

70. Di-N-Desethylamiodarone Glucuronide Conjugate (DDEA_Glc) beta-glucuronidase
   Di-N-Desethylamiodarone Glucuronide Conjugate (DDEA_Glc) + H2O → Di-N-Desethylamiodarone (DDEA) + D-glucuronate  (cytosol)
   Genes: 1116191.3.1746_56.peg

71. Desmethylastemozole Glucuronide beta-glucuronidase
   Desmethylastemozole Glucuronide + H2O → Desmethylastemizole + D-glucuronate  (cytosol)
   Genes: 1116191.3.1746_56.peg

72. Digoxin 16-Glucuronide beta-glucuronidase
   Digoxin 16-Glucuronide + H2O → Digoxin + D-glucuronate + H+  (cytosol)
   Genes: 1116191.3.1746_56.peg

73. Deleobuvir Glucuronide beta-glucuronidase
   Deleobuvir Glucuronide + H2O → Deleobuvir + D-glucuronate + 2 H+  (cytosol)
   Genes: 1116191.3.1746_56.peg

74. Donepezil Metabolite M11 beta-glucuronidase
   Donepezil Metabolite M11 + H2O → 6-O-Desmethyldonepezil + D-glucuronate  (cytosol)
   Genes: 1116191.3.1746_56.peg

75. Donepezil Metabolite M12 beta-glucuronidase
   Donepezil Metabolite M12 + H2O → 5-O-Desmethyl Donepezil + D-glucuronate  (cytosol)
   Genes: 1116191.3.1746_56.peg

76. Donepezil Metabolite M13 beta-glucuronidase
   Donepezil Metabolite M13 + H2O → Donepezil Metabolite M9 + D-glucuronate  (cytosol)
   Genes: 1116191.3.1746_56.peg

77. Donepezil Metabolite M14 beta-glucuronidase
   Donepezil Metabolite M14 + H2O → Donepezil Metabolite M9 + D-glucuronate  (cytosol)
   Genes: 1116191.3.1746_56.peg

78. Etravarine Dihydroxylated Glucuronide beta-glucuronidase
   Etravarine Dihydroxylated Glucuronide + H2O → Etravarine Dihydroxylated (M4, M5, M6) + D-glucuronate + H+  (cytosol)
   Genes: 1116191.3.1746_56.peg

79. Dihydroxyvoriconazole Glucuronide beta-glucuronidase
   Dihydroxyvoriconazole Glucuronide + H2O → Dihydroxyvoriconazole + D-glucuronate + H+  (cytosol)
   Genes: 1116191.3.1746_56.peg

80. Dextrorphan O-Glucuronide beta-glucuronidase
   Dextrorphan O-Glucuronide + H2O → Dextrorphan + D-glucuronate + H+  (cytosol)
   Genes: 1116191.3.1746_56.peg

81. Efavirenz Glucuronide beta-glucuronidase
   Efavirenz Glucuronide + H2O → Efavirenz + D-glucuronate + H+  (cytosol)
   Genes: 1116191.3.1746_56.peg

82. Eltrombopag Glucuronide (M2) beta-glucuronidase
   Eltrombopag Glucuronide (M2) + H2O → Eltrombopag + D-glucuronate + H+  (cytosol)
   Genes: 1116191.3.1746_56.peg

83. Eltrombopag M4 (Glucuronide Conjugate) beta-glucuronidase
   Eltrombopag M4 (Glucuronide Conjugate) + H2O → D-glucuronate + H+ + Sb_Y (Intermediate Of M4)  (cytosol)
   Genes: 1116191.3.1746_56.peg

84. Estradiol-17-glucuronide beta-glucuronidase
   17beta-estradiol 3-glucosiduronic acid + H2O → Estradiol c + D-glucuronate + H+  (cytosol)
   Genes: 1116191.3.1746_56.peg

85. Estriol-16-glucuronide beta-glucuronidase
   16-Glucuronide-estriol + H2O → Estriol c + D-glucuronate + H+  (cytosol)
   Genes: 1116191.3.1746_56.peg

86. Estrone-3-glucuronide beta-glucuronidase
   estrone 3-glucosiduronic acid + H2O → Estrone cytosol + D-glucuronate + H+  (cytosol)
   Genes: 1116191.3.1746_56.peg

87. Ezetimibe Glucuronide beta-glucuronidase
   Ezetimibe Glucuronide + H2O → Ezetimibe + D-glucuronate  (cytosol)
   Genes: 1116191.3.1746_56.peg

88. Cytosine Deaminase (5-Fluorocytosine)
   5-Fluorocytosine + H2O + H+ → 5-Fluorouracil + Ammonium  (cytosol)
   Genes: 1116191.3.350.peg

89. Cytosine Deaminase (5-Fluorocytosine), periplasmatic
   5-Fluorocytosine + H2O + H+ → 5-Fluorouracil + Ammonium  (periplasm)

90. fluvstatin-glucuronide beta-glucuronidase
   fluvstatin-glucuronide + H2O → fluvastatin + D-glucuronate  (cytosol)
   Genes: 1116191.3.1746_56.peg

91. des-isopropyl-dihydro-fluvastatin-tetranor-glucuronide beta-glucuronidase
   des-isopropyl-dihydro-fluvastatin-tetranor-glucuronide + H2O → des-isopropyl-dihydro-fluvastatin-tetranor + D-glucuronate  (cytosol)
   Genes: 1116191.3.1746_56.peg

92. Galantamine Glucuronide beta-glucuronidase
   Galantamine Glucuronide + H2O → D-glucuronate + Galantamine  (cytosol)
   Genes: 1116191.3.1746_56.peg

93. Gemfibrozil 1-O-Beta-Glucuronide beta-glucuronidase
   Gemfibrozil 1-O-Beta-Glucuronide + H2O → D-glucuronate + Gemfibrozil + H+  (cytosol)
   Genes: 1116191.3.1746_56.peg

94. M3 Glucuronide beta-glucuronidase
   M3 Glucuronide + H2O → D-glucuronate + Gemfibrozil M3 (Benzoic Acid Metabolite) + H+  (cytosol)
   Genes: 1116191.3.1746_56.peg

95. M2 Glucuronide beta-glucuronidase
   M2 Glucuronide + H2O → D-glucuronate + Gemfibrozil M2 (Benzyl Alcohol Metabolite) + H+  (cytosol)
   Genes: 1116191.3.1746_56.peg

96. M1 Glucuronide beta-glucuronidase
   M1 Glucuronide + H2O → D-glucuronate + Gemfibrozil M1 (4-Ring Hydroxylated Metabolite) + H+  (cytosol)
   Genes: 1116191.3.1746_56.peg

97. glucuronide-thiomethyl-acetaminophen conjugate beta-glucuronidase
   glucuronide-thiomethyl-acetaminophen conjugate + H2O → D-glucuronate + thiomethyl-conjugate-acetaminophen  (cytosol)
   Genes: 1116191.3.1746_56.peg

98. H+/K+ Gastric/Non-Gastric P-ATPase And ABC ATPase, periplasmatic, EC 3.6.3.10, 3.6.3.12
   ATP [cytosol] + H2O [cytosol] + potassium [periplasm] → ADP [cytosol] + H+ [periplasm] + potassium [cytosol] + phosphate [cytosol]

99. Hesperetin 3 7-Diglucuronide beta-glucuronidase
   H2O + Hesperetin 3,7-Diglucuronide → D-glucuronate + Hesperetin 7-O-Glucuronide (Aglycone Of Hesperidin)  (cytosol)
   Genes: 1116191.3.1746_56.peg

100. Hesperetin 7-O-Glucuronide (Aglycone Of Hesperidin) beta-glucuronidase
   H2O + Hesperetin 7-O-Glucuronide (Aglycone Of Hesperidin) → D-glucuronate + Hesperetin  (cytosol)
   Genes: 1116191.3.1746_56.peg

101. Hesperetin 3 7-Diglucuronide beta-glucuronidase
   H2O + Hesperetin 3,7-Diglucuronide → D-glucuronate + Hesperetin 3-O-Glucuronide (Aglycone Of Hesperidin)  (cytosol)
   Genes: 1116191.3.1746_56.peg

102. Hesperetin 3-O-Glucuronide (Aglycone Of Hesperidin) beta-glucuronidase
   H2O + Hesperetin 3-O-Glucuronide (Aglycone Of Hesperidin) → D-glucuronate + Hesperetin  (cytosol)
   Genes: 1116191.3.1746_56.peg

103. Hesperetin 3-O-Glucuronide 7-Sulfate beta-glucuronidase
   H2O + Hesperetin 3-O-Glucuronide 7-Sulfate → D-glucuronate + H+ + Hesperetin 7-O-Sulfate  (cytosol)
   Genes: 1116191.3.1746_56.peg

104. Hesperetin 7-O-Glucuronide 3-Sulfate beta-glucuronidase
   H2O + Hesperetin 7-O-Glucuronide 3-Sulfate → D-glucuronate + H+ + Hesperetin 3-O-Sulfate  (cytosol)
   Genes: 1116191.3.1746_56.peg

105. ibuprofen acyl glucuronide beta-glucuronidase
   H2O + ibuprofen acyl glucuronide → D-glucuronate + H+ + ibuprofen-S  (cytosol)
   Genes: 1116191.3.1746_56.peg

106. Indomethacin Glucuronide beta-glucuronidase
   H2O + Indomethacin Glucuronide → D-glucuronate + H+ + Indomethacin  (cytosol)
   Genes: 1116191.3.1746_56.peg

107. Indanyl Glucuronide M1 beta-glucuronidase
   H2O + Indanyl Glucuronide M1 → D-glucuronate + H+ + Indinavir  (cytosol)
   Genes: 1116191.3.1746_56.peg

108. 5-aminosalicylic acid acetylation
   Acetyl-CoA + Isoniazid ⇌ N-Acetylisoniazid + CoA  (cytosol)
   Genes: 1116191.3.522_48.peg

109. Isosorbide 5-Mononitrate 2-Beta-D-Glucuronide beta-glucuronidase
   H2O + Isosorbide 5-Mononitrate 2-Beta-D-Glucuronide → D-glucuronate + Isosorbide 5-Mononitrate  (cytosol)
   Genes: 1116191.3.1746_56.peg

110. Ketoprofen Glucuronide beta-glucuronidase
   H2O + Ketoprofen Glucuronide → D-glucuronate + H+ + Ketoprofen (2-(3-Benzoylphenyl)Propionic Acid)  (cytosol)
   Genes: 1116191.3.1746_56.peg

111. Losartan-N1-glucuronide beta-glucuronidase
   H2O + Losartan-N1-glucuronide → D-glucuronate + H+ + Losartan  (cytosol)
   Genes: 1116191.3.1746_56.peg

112. Losartan-M4 (glucuronide derivative) beta-glucuronidase
   H2O + Losartan-M4 (glucuronide derivative) → D-glucuronate + H+ + Losartan-E3174/ losartan-M6  (cytosol)
   Genes: 1116191.3.1746_56.peg

113. Losartan-N2-glucuronide / Losartan-M7 beta-glucuronidase
   H2O + Losartan-N2-glucuronide / Losartan-M7 → D-glucuronate + H+ + Losartan  (cytosol)
   Genes: 1116191.3.1746_56.peg

114. Midazolam-glucuronide beta-glucuronidase
   H2O + Midazolam-Glucuronide → D-glucuronate + H+ + Midazolam  (cytosol)
   Genes: 1116191.3.1746_56.peg

115. Midazolam Glucuronide beta-glucuronidase
   H2O + Midazolam Glucuronide → D-glucuronate + Midazolam  (cytosol)
   Genes: 1116191.3.1746_56.peg

116. Misonidazole Glucuronide beta-glucuronidase
   H2O + Misonidazole Glucuronide → D-glucuronate + Misonidazole  (cytosol)
   Genes: 1116191.3.1746_56.peg

117. Morphine 3-Glucuronide beta-glucuronidase
   H2O + Morphine 3-Glucuronide → D-glucuronate + H+ + Morphine  (cytosol)
   Genes: 1116191.3.1746_56.peg

118. Morphine 6-Glucuronide beta-glucuronidase
   H2O + Morphine 6-Glucuronide → D-glucuronate + H+ + Morphine  (cytosol)
   Genes: 1116191.3.1746_56.peg

119. Metronidazole Beta-D-Glucuronide beta-glucuronidase
   H2O + Metronidazole Beta-D-Glucuronide → D-glucuronate + Metronidazole  (cytosol)
   Genes: 1116191.3.1746_56.peg

120. Nisoldipine (M5) Glucuronide beta-glucuronidase
   H2O + Nisoldipine (M5) Glucuronide → D-glucuronate + H+ + Nisoldipine (M5)  (cytosol)
   Genes: 1116191.3.1746_56.peg

121. Norverapamil Glucuronide beta-glucuronidase
   H2O + H+ + Norverapamil Glucuronide → D-glucuronate + Norverapamil  (cytosol)
   Genes: 1116191.3.1746_56.peg

122. beta-glucuronidase reaction product export Norverapamil, periplasmatic
   Norverapamil [cytosol] → Norverapamil [periplasm]

123. Nitrazepam Microbiota nitroreduction, periplasmatic
   3 H+ [periplasm] + 3 NADPH [cytosol] + Nitrazepam, Benzalin, Neozepam [periplasm] ⇌ 7-Amino Nitrozepam [periplasm] + 2 H2O [periplasm] + 3 NADP+ [cytosol]

124. N-Hydroxylated Phenacetin Glucuronide beta-glucuronidase
   N-Hydroxylated Phenacetin Glucuronide + H2O → N-Hydroxylated Phenacetin + D-glucuronate  (cytosol)
   Genes: 1116191.3.1746_56.peg

125. O-Desmethylepigalantamine Glucuronide beta-glucuronidase
   H2O + O-Desmethylepigalantamine Glucuronide → D-glucuronate + O-Desmethylepigalantamine  (cytosol)
   Genes: 1116191.3.1746_56.peg

126. O-Desmethylgalantamine Glucuronide beta-glucuronidase
   H2O + O-Desmethylgalantamine Glucuronide → D-glucuronate + O-Desmethylgalantamine  (cytosol)
   Genes: 1116191.3.1746_56.peg

127. Etravarine Monohydroxylated Glucuronide (M7) beta-glucuronidase
   H2O + Etravarine Monohydroxylated Glucuronide (M7) → D-glucuronate + H+ + Etravarine Monohydroxylated (M1, M2, M3)  (cytosol)
   Genes: 1116191.3.1746_56.peg

128. Phenobarbital O-Glucuronide beta-glucuronidase
   H2O + Phenobarbital O-Glucuronide → D-glucuronate + P-Hydroxyphenobarbital  (cytosol)
   Genes: 1116191.3.1746_56.peg

129. 3-(3-Hydroxyphenyl)Propionate Glucuronide beta-glucuronidase
   H2O + 3-(3-Hydroxyphenyl)Propionate Glucuronide → D-glucuronate + p-hydroxyphenylpropionic acid  (cytosol)
   Genes: 1116191.3.1746_56.peg

130. Phenacetin Glucuronide beta-glucuronidase
   H2O + Phenacetin Glucuronide → N-Hydroxylated Phenacetin + D-glucuronate  (cytosol)
   Genes: 1116191.3.1746_56.peg

131. Probenecid Acyl Beta-D-Glucuronide beta-glucuronidase
   H2O + Probenecid Acyl Beta-D-Glucuronide → D-glucuronate + H+ + Probenecid  (cytosol)
   Genes: 1116191.3.1746_56.peg

132. Prontosil Glucuronide beta-glucuronidase
   H2O + Prontosil Glucuronide → D-glucuronate + Prontosil  (cytosol)
   Genes: 1116191.3.1746_56.peg

133. Propranolol Glucuronide beta-glucuronidase
   H2O + Propranolol Glucuronide → D-glucuronate + Propranolol  (cytosol)
   Genes: 1116191.3.1746_56.peg

134. Paroxetine Mii Glucuronide beta-glucuronidase
   H2O + Paroxetine Mii Glucuronide → D-glucuronate + H+ + Paroxetine Mii  (cytosol)
   Genes: 1116191.3.1746_56.peg

135. Paroxetine Mi Glucuronide beta-glucuronidase
   H2O + Paroxetine Mi Glucuronide → D-glucuronate + H+ + Paroxetine Mi  (cytosol)
   Genes: 1116191.3.1746_56.peg

136. pitavastatin-glucuronide beta-glucuronidase
   2 H2O + pitavastatin-glucuronide → 2 D-glucuronate + 2 H+ + pitavastatin  (cytosol)
   Genes: 1116191.3.1746_56.peg

137. pravastatin glucuronide beta-glucuronidase
   H2O + pravastatin glucuronide → D-glucuronate + pravastatin  (cytosol)
   Genes: 1116191.3.1746_56.peg

138. Lactam N-Glucuronide Of R406 beta-glucuronidase
   H2O + Lactam N-Glucuronide Of R406 → D-glucuronate + H+ + R406  (cytosol)
   Genes: 1116191.3.1746_56.peg

139. Glucuronide R529 beta-glucuronidase
   H2O + Glucuronide R529 → D-glucuronate + H+ + R529  (cytosol)
   Genes: 1116191.3.1746_56.peg

140. Regorafenib-glucuronide beta-glucuronidase
   H2O + regorafenib-N-ß-glucuronide → D-glucuronate + H+ + Regorafenib  (cytosol)
   Genes: 1116191.3.1746_56.peg

141. Repaglinide Acyl-Beta-D-Glucuronide beta-glucuronidase
   H2O + Repaglinide Acyl-Beta-D-Glucuronide → D-glucuronate + H+ + Repaglinide  (cytosol)
   Genes: 1116191.3.1746_56.peg

142. SKF 104557 Carbamyl Glucuronide beta-glucuronidase
   H2O + SKF 104557 Carbamyl Glucuronide → CO2 + D-glucuronate + H+ + SKF 104557 (N-Despropyl Ropinirole)  (cytosol)
   Genes: 1116191.3.1746_56.peg

143. SKF 96990 Glucuronide beta-glucuronidase
   H2O + SKF 96990 Glucuronide → D-glucuronate + SKF 96990  (cytosol)
   Genes: 1116191.3.1746_56.peg

144. SKF 89124 Glucuronide beta-glucuronidase
   H2O + SKF 89124 Glucuronide → D-glucuronate + Hydroxy Ropinirole  (cytosol)
   Genes: 1116191.3.1746_56.peg

145. rosuvastatin-glucuronide beta-glucuronidase
   2 H2O + rosuvastatin-glucuronide → 2 D-glucuronate + 2 H+ + rosuvastatin  (cytosol)
   Genes: 1116191.3.1746_56.peg

146. R-6-Hydroxywarfarin Glucuronate beta-glucuronidase
   R-6-Hydroxywarfarin Glucuronate + H2O → R-6-Hydroxywarfarin + D-glucuronate + 2 H+  (cytosol)
   Genes: 1116191.3.1746_56.peg

147. R-7-Hydroxy Warfarin Glucuronate beta-glucuronidase
   R-7-Hydroxy Warfarin Glucuronate + H2O → R-7-Hydroxywarfarin + D-glucuronate + 2 H+  (cytosol)
   Genes: 1116191.3.1746_56.peg

148. R-8-Hydroxywarfarin Glucuronate beta-glucuronidase
   R-8-Hydroxywarfarin Glucuronate + H2O → R-8-Hydroxywarfarin + D-glucuronate + 2 H+  (cytosol)
   Genes: 1116191.3.1746_56.peg

149. SCH 488128 beta-glucuronidase
   H2O + SCH 488128 → Ezetimibe + D-glucuronate  (cytosol)
   Genes: 1116191.3.1746_56.peg

150. SCH 57871 Glucuronide beta-glucuronidase
   H2O + SCH 57871 Glucuronide → D-glucuronate + SCH 57871  (cytosol)
   Genes: 1116191.3.1746_56.peg

151. Selenate reductase (2-demethylmenaquinone), periplasmatic
   2-Demethylmenaquinol 8 [cytosol] + selenate [periplasm] → 2-Demethylmenaquinone 8 [cytosol] + H2O [periplasm] + selenite [periplasm]

152. Selenate reductase (Menaquinol), periplasmatic
   Menaquinol 8 [cytosol] + selenate [periplasm] → H2O [periplasm] + Menaquinone 8 [cytosol] + selenite [periplasm]

153. Nw 1689 Acyl Glucuronide beta-glucuronidase
   H2O + Nw 1689 Acyl Glucuronide → D-glucuronate + H+ + Nw 1689 (N-Dealkylated Safinamide)  (cytosol)
   Genes: 1116191.3.1746_56.peg

154. Sulfathiazole Glucuronide beta-glucuronidase
   H2O + Sulfathiazole Glucuronide → D-glucuronate + Sulfathiazole  (cytosol)
   Genes: 1116191.3.1746_56.peg

155. simvastatin-acyl-glucuronide beta-glucuronidase
   H2O + simvastatin-acyl-glucuronide → D-glucuronate + H+ + simvastatin dihydroxy acid form  (cytosol)
   Genes: 1116191.3.1746_56.peg

156. 2-Sulfamoylacetylphenol Glucuronide beta-glucuronidase
   H2O + 2-Sulfamoylacetylphenol Glucuronide → D-glucuronate + H+ + 2-Sulfamoylacetylphenol  (cytosol)
   Genes: 1116191.3.1746_56.peg

157. SN38 glucuronide beta-glucuronidase
   H2O + SN38 glucuronide → D-glucuronate + H+ + SN-38  (cytosol)
   Genes: 1116191.3.1746_56.peg

158. Sulfinpyrazone Glucuronide beta-glucuronidase
   H2O + Sulfinpyrazone Glucuronide → D-glucuronate + Sulfinpyrazone  (cytosol)
   Genes: 1116191.3.1746_56.peg

159. Sulfinpyrazone Sulfone Glucuronide beta-glucuronidase
   H2O + Sulfinpyrazone Sulfone Glucuronide → D-glucuronate + Sulfinpyrazone Sulfone  (cytosol)
   Genes: 1116191.3.1746_56.peg

160. Sitagliptin M3 (Ether Glucuronide Conjugate Of A Hydroxylated Derivative) beta-glucuronidase
   H2O + Sitagliptin M3 (Ether Glucuronide Conjugate Of A Hydroxylated Derivative) → D-glucuronate + Sitagliptin  (cytosol)
   Genes: 1116191.3.1746_56.peg

161. Sitagliptin M4 (N-Carbomyl Glucuronide Conjugate) beta-glucuronidase
   H2O + H+ + Sitagliptin M4 (N-Carbomyl Glucuronide Conjugate) → CO2 + D-glucuronate + Sitagliptin  (cytosol)
   Genes: 1116191.3.1746_56.peg

162. S-4-Hydroxywarfarin Glucuronate beta-glucuronidase
   S-4-Hydroxywarfarin Glucuronate + H2O → S-4-Hydroxywarfarin + D-glucuronate + 2 H+  (cytosol)
   Genes: 1116191.3.1746_56.peg

163. S-6-Hydroxywarfarin Glucuronate beta-glucuronidase
   S-6-Hydroxywarfarin Glucuronate + H2O → S-6-Hydroxywarfarin + D-glucuronate + 2 H+  (cytosol)
   Genes: 1116191.3.1746_56.peg

164. N-(2-Methyl-3-Chlorophenyl)-Anthranilic Acid beta-glucuronidase
   H2O + N-(2-Methyl-3-Chlorophenyl)-Anthranilic Acid → D-glucuronate + H+ + Tolfenamic Acid  (cytosol)
   Genes: 1116191.3.1746_56.peg

165. Troglitazone Glucuronide beta-glucuronidase
   H2O + Troglitazone Glucuronide → D-glucuronate + Troglitazone  (cytosol)
   Genes: 1116191.3.1746_56.peg

166. NAD(P) transhydrogenase, periplasmatic, EC 1.6.1.1
   2 H+ [periplasm] + NADH [cytosol] + NADP+ [cytosol] → 2 H+ [cytosol] + NAD+ [cytosol] + NADPH [cytosol]

167. N-(2-Hydroxymethyl-3-Chlorophenyl)-Anthranilic Acid beta-glucuronidase
   H2O + N-(2-Hydroxymethyl-3-Chlorophenyl)-Anthranilic Acid → D-glucuronate + H+ + Tolfenamic Acid 2  (cytosol)
   Genes: 1116191.3.1746_56.peg

168. N-(2-Hydroxymethyl-3-Chloro-4-Hydroxyphenyl)-Anthranilic Acid beta-glucuronidase
   H2O + N-(2-Hydroxymethyl-3-Chloro-4-Hydroxyphenyl)-Anthranilic Acid → D-glucuronate + H+ + Tolfenamic Acid 2A  (cytosol)
   Genes: 1116191.3.1746_56.peg

169. N-(2-Formyl-3-Chlorophenyl) Anthranilic Acid beta-glucuronidase
   H2O + N-(2-Formyl-3-Chlorophenyl) Anthranilic Acid → D-glucuronate + H+ + Tolfenamic Acid 3  (cytosol)
   Genes: 1116191.3.1746_56.peg

170. Tolfenamic Acid M4A beta-glucuronidase
   H2O + Tolfenamic Acid M4A → D-glucuronate + H+ + Tolfenamic Acid 1A  (cytosol)
   Genes: 1116191.3.1746_56.peg

171. N-(2-Methyl-3- Chloro-4-Hydroxyphenyl)-Anthranilic Acid beta-glucuronidase
   H2O + N-(2-Methyl-3- Chloro-4-Hydroxyphenyl)-Anthranilic Acid → D-glucuronate + H+ + Tolfenamic Acid 1A  (cytosol)
   Genes: 1116191.3.1746_56.peg

172. Tolfenamic Acid M5A beta-glucuronidase
   H2O + Tolfenamic Acid M5A → D-glucuronate + Tolfenamic Acid 1B  (cytosol)
   Genes: 1116191.3.1746_56.peg

173. Tolfenamic Acid M5B beta-glucuronidase
   H2O + Tolfenamic Acid M5B → D-glucuronate + N-(2-Methyl-3-Chloro-5-Hydroxyphenyl)-Anthranilic Acid  (cytosol)
   Genes: 1116191.3.1746_56.peg

174. N-(2-Methyl-3-Chloro-5-Hydroxyphenyl)-Anthranilic Acid beta-glucuronidase
   H2O + N-(2-Methyl-3-Chloro-5-Hydroxyphenyl)-Anthranilic Acid → D-glucuronate + H+ + Tolfenamic Acid 1B  (cytosol)
   Genes: 1116191.3.1746_56.peg

175. N-(2-Carboxy-3-Chlorophenyl)-Anthranilic Acid beta-glucuronidase
   H2O + N-(2-Carboxy-3-Chlorophenyl)-Anthranilic Acid → D-glucuronate + H+ + Tolfenamic Acid 4  (cytosol)
   Genes: 1116191.3.1746_56.peg

176. N-(2-Methyl-3-Chloro-4-Metoxyphenyl)-Anthranilic Acid beta-glucuronidase
   H2O + N-(2-Methyl-3-Chloro-4-Metoxyphenyl)-Anthranilic Acid → D-glucuronate + H+ + Tolfenamic Acid 1X  (cytosol)
   Genes: 1116191.3.1746_56.peg

177. Telmisartan Glucuronide beta-glucuronidase
   H2O + Telmisartan Glucuronide → D-glucuronate + H+ + Telmisartan  (cytosol)
   Genes: 1116191.3.1746_56.peg

178. Tolcapone N-Acetyl Amino Glucuronide beta-glucuronidase
   H2O + Tolcapone N-Acetyl Amino Glucuronide → D-glucuronate + Tolcapone N-Acetyl Amino Metabolite  (cytosol)
   Genes: 1116191.3.1746_56.peg

179. Tolcapone Amine Glucuronide beta-glucuronidase
   H2O + Tolcapone Amine Glucuronide → D-glucuronate + Tolcapone Amine Derivative  (cytosol)
   Genes: 1116191.3.1746_56.peg

180. Tolcapone 3-Beta-D-Glucuronide beta-glucuronidase
   H2O + Tolcapone 3-Beta-D-Glucuronide → D-glucuronate + Tolcapone  (cytosol)
   Genes: 1116191.3.1746_56.peg

181. Tempol 1-O-Glucuronide And 4-O-Glucoside beta-glucuronidase
   H2O + Tempol 1-O-Glucuronide And 4-O-Glucoside → D-glucuronate + H+ + Tempol 4-O-Glucoside  (cytosol)
   Genes: 1116191.3.1746_56.peg

182. Tempol 4-O-Glucuronide beta-glucuronidase
   H2O + Tempol 4-O-Glucuronide → D-glucuronate + H+ + Tempol Hydroxylamine  (cytosol)
   Genes: 1116191.3.1746_56.peg

183. thiomethyl-sulphoxide-acetaminophen-glucuronide beta-glucuronidase
   H2O + thiomethyl-sulphoxide-acetaminophen-glucuronide → D-glucuronate + thiomethyl-sulphoxide-conjugate-acetaminophen  (cytosol)
   Genes: 1116191.3.1746_56.peg

184. Eltrombopag M3 (Glucuronide Conjugate) beta-glucuronidase
   2 S-Adenosyl-L-homocysteine + Eltrombopag M3 (Glucuronide Conjugate) + 4 H+ + 2 NADH → 2 S-Adenosyl-L-methionine + D-glucuronate + 2 NAD+ + Sb-611855 (Intermediate Of M3)  (cytosol)
   Genes: 1116191.3.1746_56.peg

185. glucuronide-conjugate of 3-methoxy-acetaminophen beta-glucuronidase
   S-Adenosyl-L-methionine + glucuronide-conjugate of 3-methoxy-acetaminophen + H2O → 3-methoxy-acetaminophen + S-Adenosyl-L-homocysteine + D-glucuronate + H+  (cytosol)
   Genes: 1116191.3.1746_56.peg